Cardiolipin Biosynthesis CL(i-14:0/i-15:0/i-13:0/18:2(9Z,11Z)) (SMP0062745, PW063700)

Organism: Homo sapiens
Category: Disease

Description
Cardiolipin (CL) is an important component of the inner mitochondrial membrane where it constitutes about 20% of the total lipid composition. It is essential for the optimal function of numerous enzymes that are involved in mitochondrial energy metabolism. (Wikipedia) Cardiolipin biosynthesis occurs mainly in the mitochondria, but there also exists an alternative synthesis route for CDP-diacylglycerol that takes place in the endoplasmic reticulum. This second route may supplement this pathway. All membrane-localized enzymes are coloured dark green in the image. First, dihydroxyacetone phosphate (or glycerone phosphate) from glycolysis is used by the cytosolic enzyme glycerol-3-phosphate dehydrogenase [NAD(+)] to synthesize sn-glycerol 3-phosphate. Second, the mitochondrial outer membrane enzyme glycerol-3-phosphate acyltransferase esterifies an acyl-group to the sn-1 position of sn-glycerol 3-phosphate to form 1-acyl-sn-glycerol 3-phosphate (lysophosphatidic acid or LPA). Third, the enzyme 1-acyl-sn-glycerol-3-phosphate acyltransferase converts LPA into phosphatidic acid (PA or 1,2-diacyl-sn-glycerol 3-phosphate) by esterifying an acyl-group to the sn-2 position of the glycerol backbone. PA is then transferred to the inner mitochondrial membrane to continue cardiolipin synthesis. Fourth, magnesium-dependent phosphatidate cytidylyltransferase catalyzes the conversion of PA into CDP-diacylglycerol. Fifth, CDP-diacylglycerol--glycerol-3-phosphate 3-phosphatidyltransferase synthesizes phosphatidylglycerophosphate (PGP). Sixth, phosphatidylglycerophosphatase and protein-tyrosine phosphatase dephosphorylates PGP to form phosphatidylglycerol (PG). Last, cardiolipin synthase catalyzes the synthesis of cardiolipin by transferring a phosphatidyl group from a second CDP-diacylglycerol to PG. It requires a divalent metal cation cofactor. Newly synthesized cardiolipins undergo remodeling, a process carried out by the enzyme tafazzin. A mutated tafazzin gene disrupts this post-synthetic remodeling and causes Barth syndrome (BTHS), an X-linked human disease (PMID: 16973164). BTHS patients seem to lack acyl specificity and consequently, many potential cardiolipin species can exist (PMID: 16226238).

Proteins
Phosphatidate cytidylyltransferase 2 (CDS2, O95674); Cardiolipin synthase (CRLS1, Q9UJA2); CDP-diacylglycerol--glycerol-3-phosphate 3-phosphatidyltransferase, mitochondrial (PGS1, Q32NB8); Glycerol-3-phosphate acyltransferase 1, mitochondrial (GPAM, Q9HCL2); Glycerol-3-phosphate dehydrogenase [NAD(+)], cytoplasmic (GPD1, P21695); Phosphatidylglycerophosphatase and protein-tyrosine phosphatase 1 (PTPMT1, Q8WUK0); 1-acyl-sn-glycerol-3-phosphate acyltransferase epsilon (AGPAT5, Q9NUQ2)

Metabolites
CDP-DG(i-13:0/18:2(9Z,11Z)); CDP-DG(i-14:0/i-15:0); CL(i-14:0/i-15:0/i-13:0/18:2(9Z,11Z)); Coenzyme A; Cytidine monophosphate; Cytidine triphosphate; Dihydroxyacetone phosphate; Glycerol 3-phosphate; Hydrogen Ion; Isopentadecanoyl-CoA; Isotetradecanoyl-CoA; LPA(i-14:0/0:0); NAD; NADH; PA(i-14:0/i-15:0); PG(i-14:0/i-15:0); PGP(i-14:0/i-15:0); Phosphate; Pyrophosphate; Water

Reactions and transport
1. NADH + Dihydroxyacetone phosphate + Hydrogen Ion => NAD + Glycerol 3-phosphate; enzyme: Glycerol-3-phosphate dehydrogenase [NAD(+)], cytoplasmic (GPD1)
2. Isotetradecanoyl-CoA + Glycerol 3-phosphate => Coenzyme A + LPA(i-14:0/0:0); enzyme: Glycerol-3-phosphate acyltransferase 1, mitochondrial (GPAM)
3. LPA(i-14:0/0:0) + Isopentadecanoyl-CoA => Coenzyme A + PA(i-14:0/i-15:0); enzyme: 1-acyl-sn-glycerol-3-phosphate acyltransferase epsilon (AGPAT5)
4. Cytidine triphosphate + PA(i-14:0/i-15:0) => CDP-DG(i-14:0/i-15:0) + Pyrophosphate; enzyme: Phosphatidate cytidylyltransferase 2 (CDS2); EC 2.7.7.41
5. CDP-DG(i-14:0/i-15:0) + Glycerol 3-phosphate => PGP(i-14:0/i-15:0) + Cytidine monophosphate; enzyme: CDP-diacylglycerol--glycerol-3-phosphate 3-phosphatidyltransferase, mitochondrial (PGS1); EC 2.7.8.5
6. PGP(i-14:0/i-15:0) + Water => PG(i-14:0/i-15:0) + Phosphate; enzyme: Phosphatidylglycerophosphatase and protein-tyrosine phosphatase 1 (PTPMT1)
7. PG(i-14:0/i-15:0) + CDP-DG(i-13:0/18:2(9Z,11Z)) => Cytidine monophosphate + CL(i-14:0/i-15:0/i-13:0/18:2(9Z,11Z)); enzyme: Cardiolipin synthase (CRLS1)

Linked pathways
Glycolysis via Dihydroxyacetone phosphate

References
PMID 16678169, PMID 21173190, PMID 22409430, PMID 18238778, PMID 16460752, PMID 24549054, PMID 7772607, PMID 14702039, PMID 17974005